One subsystem of Path2Models BMID000000141919, a genome-scale metabolic model of Ralstonia pickettii (strain 12J): 3 reactions and 3 genes.
The model assigns no subsystems; reactions are grouped by the KEGG pathway of their KEGG reaction, so a group may be only a fragment of its pathway. Arrows are two-way because the pipeline did not curate directions.

reaction | equation | compartment | EC | gene rule | PMID
L-Valine:2-oxoglutarate aminotransferase | 3-methyl-2-oxobutanoate + L-glutamate <-> L-valine zwitterion + 2-oxoglutarate | intracellular | 2.6.1.42, 2.6.1.6 | Rpic_4107 or Rpic_1201 or MetaCyc_GH94_4165_MONOMER | -
L-Isoleucine:2-oxoglutarate aminotransferase | 2-oxoglutarate + L-isoleucine zwitterion <-> (S)-3-methyl-2-oxovalerate + L-glutamate | intracellular | 2.6.1.42, 2.6.1.67 | Rpic_4107 or MetaCyc_GH94_4165_MONOMER | -
L-Leucine:2-oxoglutarate aminotransferase | 4-methyl-2-oxopentanoate + L-glutamate <-> L-leucine zwitterion + 2-oxoglutarate | intracellular | 2.6.1.42, 2.6.1.6, 2.6.1.67 | Rpic_4107 or MetaCyc_GH94_4165_MONOMER | -

Subsystem: Glucosinolate biosynthesis